# Glycerolipid metabolism - Brucella suis VBI22
KEGG pathway bsv00561
Organism: Brucella suis VBI22 (Prokaryotes > Bacteria > Alphaproteobacteria > Brucella)
Genes are placed on KEGG's reference pathway by orthology. The organism may not use every step.
Class: Metabolism > Lipid metabolism

[Reactions]
1-Acyl-sn-glycerol 3-phosphate => Phosphatidate. Phosphatidate + CoA <=> 1-Acyl-sn-glycerol 3-phosphate + Acyl-CoA (R02241, EC 2.3.1.51). Catalysed by 1-acyl-sn-glycerol-3-phosphate acyltransferase: BSVBI22_A1990.
Glycerol => sn-Glycerol 3-phosphate. ATP + Glycerol <=> ADP + sn-Glycerol 3-phosphate (R00847, EC 2.7.1.30). Catalysed by glycerol kinase: glpK (BSVBI22_B0439).
Acyl phosphate + sn-Glycerol 3-phosphate => 1-Acyl-sn-glycerol 3-phosphate. Acyl phosphate + sn-Glycerol 3-phosphate <=> 1-Acyl-sn-glycerol 3-phosphate + Orthophosphate (R12241, EC 2.3.1.275). Catalysed by acyl phosphate:glycerol-3-phosphate acyltransferase: BSVBI22_B0595.
1,2-Diacyl-sn-glycerol => Phosphatidate. ATP + 1,2-Diacyl-sn-glycerol <=> ADP + Phosphatidate (R02240, EC 2.7.1.107). Catalysed by diacylglycerol kinase (ATP): dgkA (BSVBI22_A1010).
D-Glyceraldehyde <=> D-Glycerate. D-Glyceraldehyde + NAD+ + H2O <=> D-Glycerate + NADH + H+ (R01752, EC 1.2.1.3). Catalysed by aldehyde dehydrogenase (NAD+): BSVBI22_B0665, BSVBI22_B1005.
D-Glycerate => 2-Phospho-D-glycerate. D-Glycerate + ATP <=> 2-Phospho-D-glycerate + ADP (R08572, EC 2.7.1.165). Catalysed by glycerate 2-kinase: BSVBI22_A0356.
Acyl-[acyl-carrier protein] => Acyl phosphate. Acyl-[acyl-carrier protein] + Orthophosphate <=> Acyl phosphate + Acyl-carrier protein (R12240, EC 2.3.1.274). Catalysed by phosphate acyltransferase: plsX (BSVBI22_A0772).
